Lysine biosynthesis in Helicobacter pylori (strain B38)
Subsystem of Path2Models BMID000000140862, a genome-scale metabolic model of Helicobacter pylori (strain B38). It holds 16 reactions and 23 genes.
The model assigns no subsystems; reactions are grouped by the KEGG pathway of their KEGG reaction, so a group may be only a fragment of its pathway. Arrows are two-way because the pipeline did not curate directions.

1. ATP:L-aspartate 4-phosphotransferase, EC 2.7.2.4
   ATP + L-aspartate(1-) <-> 4-phosphonato-L-aspartic acid(2-) + ADP  (intracellular)
   Genes: HELPY_1204 or MetaCyc_GJAG_1189_MONOMER

2. L-Aspartate-4-semialdehyde:NADP+ oxidoreductase (phosphorylating), EC 1.2.1.11
   H(+) + 4-phosphonato-L-aspartic acid(2-) + NADPH <-> L-aspartate 4-semialdehyde + NADP(+) + phosphate  (intracellular)
   Genes: HELPY_1161 or MetaCyc_GJAG_1143_MONOMER

3. L-Homoserine:NAD+ oxidoreductase, EC 1.1.1.3
   H(+) + NADH(2-) + L-aspartate 4-semialdehyde <-> L-homoserine zwitterion + NAD(+)  (intracellular)
   Genes: HELPY_0534

4. L-homoserine:NADP+ oxidoreductase, EC 1.1.1.3
   H(+) + L-aspartate 4-semialdehyde + NADPH <-> L-homoserine zwitterion + NADP(+)  (intracellular)
   Genes: HELPY_0534 or MetaCyc_GJAG_527_MONOMER

5. 2,3,4,5-Tetrahydrodipicolinate:NADP+ oxidoreductase, EC 1.3.1.26
   H(+) + NADPH + (S)-2,3-dihydrodipicolinate <-> (S)-2,3,4,5-tetrahydrodipicolinate(2-) + NADP(+)  (intracellular)
   Genes: HELPY_0843

6. 2,3,4,5-Tetrahydrodipicolinate:NAD+ oxidoreductase, EC 1.3.1.26
   H(+) + NADH(2-) + (S)-2,3-dihydrodipicolinate <-> (S)-2,3,4,5-tetrahydrodipicolinate(2-) + NAD(+)  (intracellular)
   Genes: HELPY_0843

7. N6-(L-1,3-Dicarboxypropyl)-L-lysine:NAD+ oxidoreductase (L-lysine-forming), EC 1.5.1.7
   H2O + L-saccharopine + NAD(+) <-> H(+) + NADH(2-) + 2-oxoglutarate + L-lysinium(1+)  (intracellular)
   Genes: HELPY_1480 or MetaCyc_GJAG_1461_MONOMER

8. N-Succinyl-L-2,6-diaminoheptanedioate:2-oxoglutarate amino-transferase, EC 2.6.1.17
   L-2-succinylamino-6-oxoheptanedioate(3-) + L-glutamate <-> N-(3-carboxylatopropionyl)-LL-2,6-diaminopimelate(2-) + 2-oxoglutarate  (intracellular)

9. N-Succinyl-LL-2,6-diaminoheptanedioate amidohydrolase, EC 3.5.1.18
   succinate(2-) + (2S,6S)-2,6-diaminopimelic acid dizwitterion <-> N-(3-carboxylatopropionyl)-LL-2,6-diaminopimelate(2-) + H2O  (intracellular)
   Genes: HELPY_0215 or MetaCyc_GJAG_210_MONOMER

10. meso-2,6-diaminoheptanedioate carboxy-lyase (L-lysine-forming), EC 4.1.1.20
   H(+) + meso-2,6-diaminopimelic acid dizwitterion <-> CO(2) + L-lysinium(1+)  (intracellular)
   Genes: HELPY_0296 or MetaCyc_GJAG_24_MONOMER or MetaCyc_GJAG_292_MONOMER

11. Succinyl-CoA:2,3,4,5-tetrahydropyridine-2,6-dicarboxylate N-succinyltransferase, EC 2.3.1.117
   H2O + (S)-2,3,4,5-tetrahydrodipicolinate(2-) + succinyl-CoA(5-) <-> CoA + L-2-succinylamino-6-oxoheptanedioate(3-)  (intracellular)
   Genes: HELPY_0745

12. R04336, EC 3.5.99.-
   H(+) + H2O + (S)-2,3,4,5-tetrahydrodipicolinate(2-) <-> (S)-2-amino-6-oxopimelate  (intracellular)

13. L-aspartate-4-semialdehyde hydro-lyase [adding pyruvate and cyclizing; (2S,4S)-4-hydroxy-2,3,4,5-tetrahydrodipicolinate-forming], EC 4.3.3.-, 4.3.3.7
   pyruvate + L-aspartate 4-semialdehyde <-> H(+) + H2O + (4S)-4-hydroxy-2,3,4,5-tetrahydro-(2S)-dipicolinate  (intracellular)
   Genes: HELPY_0440 or MetaCyc_GJAG_435_MONOMER

14. UDP-N-acetylmuramoyl-L-alanyl-D-glutamyl-meso-2,6-diaminoheptanedioate:D-alanyl-D-alanine ligase(ADP-forming), EC 6.3.2.10, 6.3.2.15
   H(+) + UDP-N-acetylmuramoyl-L-alanyl-D-glutamyl-6-carboxy-L-lysyl-D-alanyl-D-alanine + ADP + phosphate <-> UDP-N-acetylmuramoyl-L-alanyl-D-gamma-glutamyl-meso-2,6-diaminoheptanedioate(4-) + ATP + D-alanyl-D-alanine  (intracellular)
   Genes: HELPY_0627 or MetaCyc_GJAG_617_MONOMER

15. UDP-N-acetylmuramoyl-L-alanyl-D-glutamate:(L)-meso-2,6-diaminoheptanedioate gamma-ligase (ADP-forming), EC 6.3.2.13
   H(+) + UDP-N-acetylmuramoyl-L-alanyl-D-gamma-glutamyl-meso-2,6-diaminoheptanedioate(4-) + ADP + phosphate <-> ATP + meso-2,6-diaminopimelic acid dizwitterion + UDP-N-acetylmuramoyl-L-alanyl-D-glutamate(4-)  (intracellular)
   Genes: HELPY_1467 or MetaCyc_GJAG_1448_MONOMER

16. LL-2,6-Diaminoheptanedioate 2-epimerase, EC 5.1.1.7
   (2S,6S)-2,6-diaminopimelic acid dizwitterion <-> meso-2,6-diaminopimelic acid dizwitterion  (intracellular)
   Genes: HELPY_0811 or MetaCyc_GJAG_795_MONOMER

Genes: HELPY_1204, MetaCyc_GJAG_1189_MONOMER, HELPY_1161, MetaCyc_GJAG_1143_MONOMER, HELPY_0534, MetaCyc_GJAG_527_MONOMER, HELPY_0627, MetaCyc_GJAG_617_MONOMER, HELPY_0440, MetaCyc_GJAG_435_MONOMER, HELPY_0843, HELPY_0745, HELPY_0215, MetaCyc_GJAG_210_MONOMER, HELPY_0811, MetaCyc_GJAG_795_MONOMER, HELPY_0296, MetaCyc_GJAG_24_MONOMER, MetaCyc_GJAG_292_MONOMER, HELPY_1480, MetaCyc_GJAG_1461_MONOMER, HELPY_1467, MetaCyc_GJAG_1448_MONOMER